Calvin-Benson-Bassham cycle in an organism or community that the file does not name
Subsystem of filtered-Reactions.tbl (DriesClose/Validation-PaRMMoSaHN), a genome-scale metabolic model of an organism or community that the file does not name. It holds 23 reactions and 10 genes.

reaction | equation | compartment | EC | gene rule | PMID
rxn00549_c0: D-Fructose-1,6-bisphosphate 1-phosphohydrolase | H2O + D-fructose-1,6-bisphosphate => Phosphate + D-fructose-6-phosphate | cytosol | 3.1.3.11 | KDHFCO_01395 | -
rxn00785_c0: D-Fructose 6-phosphate:D-glyceraldehyde-3-phosphate glycolaldehyde transferase | D-fructose-6-phosphate + Glyceraldehyde3-phosphate <=> D-Xylulose5-phosphate + D-Erythrose4-phosphate | cytosol | 2.2.1.1 | KDHFCO_04545 | -
rxn01116_c0: D-Ribulose-5-phosphate 3-epimerase | D-Ribulose5-phosphate <=> D-Xylulose5-phosphate | cytosol | 5.1.3.1 | KDHFCO_05000 or KDHFCO_11400 | -
rxn01200_c0: Sedoheptulose-7-phosphate:D-glyceraldehyde-3-phosphate glycolaldehyde transferase | Glyceraldehyde3-phosphate + Sedoheptulose7-phosphate <=> ribose-5-phosphate + D-Xylulose5-phosphate | cytosol | 2.2.1.1 | KDHFCO_04545 | -
rxn00777_c0: D-ribose-5-phosphate aldose-ketose-isomerase | ribose-5-phosphate <=> D-Ribulose5-phosphate | cytosol | 5.3.1.6 | KDHFCO_13065 | -
rxn15114_c0: D-ribose-5-phosphate aldose-ketose-isomerase | alpha-D-Ribose 5-phosphate <=> D-Ribulose5-phosphate | cytosol | 5.3.1.6 | KDHFCO_13065 | -
rxn04443_c0: sedoheptulose-7-phosphate:D-glyceraldehyde-3-phosphate glycolaldehydetransferase | ribose-5-phosphate + Aminofructose 6-phosphate <=> Sedoheptulose7-phosphate + Iminoerythrose 4-phosphate | cytosol | 2.2.1.1 | KDHFCO_04545 | -
rxn04678_c0: D-Sedoheptulose-7-phosphate:thiamin diphosphate glycolaldehydetransferase | TPP + Sedoheptulose7-phosphate <=> ribose-5-phosphate + 2-(1,2-Dihydroxyethyl)-TPP | cytosol | 2.2.1.1 | KDHFCO_04545 | -
rxn04676_c0: D-xylulose-5-phosphate:thiamin diphosphate glycolaldehydetransferase | TPP + D-Xylulose5-phosphate <=> Glyceraldehyde3-phosphate + 2-(1,2-Dihydroxyethyl)-TPP | cytosol | 2.2.1.1 | KDHFCO_04545 | -
rxn00747_c0: D-glyceraldehyde-3-phosphate aldose-ketose-isomerase | Glyceraldehyde3-phosphate <=> Glycerone-phosphate | cytosol | 5.3.1.1 | KDHFCO_07435 | -
rxn00786_c0: D-fructose-1,6-bisphosphate D-glyceraldehyde-3-phosphate-lyase (glycerone-phosphate-forming) | D-fructose-1,6-bisphosphate <=> Glycerone-phosphate + Glyceraldehyde3-phosphate | cytosol | 4.1.2.13, 4.1.2.7 | KDHFCO_11230 | -
rxn01334_c0: Sedoheptulose 1,7-bisphosphate D-glyceraldehyde-3-phosphate-lyase | Sedoheptulose 1,7-bisphosphate <=> Glycerone-phosphate + D-Erythrose4-phosphate | cytosol | 4.1.2.13, 4.1.2.7 | KDHFCO_11230 | -
rxn01870_c0: D-Fructose 1-phosphate D-glyceraldehyde-3-phosphate-lyase | D-fructose-1-phosphate <=> Glycerone-phosphate + D-Glyceraldehyde | cytosol | 4.1.2.13, 4.1.2.7 | KDHFCO_11230 | -
rxn15116_c0: beta-D-fructose-1,6-bisphosphate D-glyceraldehyde-3-phosphate-lyase (glycerone-phosphate-forming) | 1,6-di-O-phosphonato-beta-D-fructofuranose <=> Glycerone-phosphate + Glyceraldehyde3-phosphate | cytosol | 4.1.2.13, 4.1.2.7 | KDHFCO_11230 | -
rxn15228_c0: Sedoheptulose-7-phosphate:D-glyceraldehyde-3-phosphate glycolaldehyde transferase | Glyceraldehyde3-phosphate + Sedoheptulose7-phosphate <=> D-Xylulose5-phosphate + alpha-D-Ribose 5-phosphate | cytosol | 2.2.1.1 | KDHFCO_04545 | -
rxn15271_c0: beta-D-Fructose 6-phosphate:D-glyceraldehyde-3-phosphate glycolaldehyde transferase | Glyceraldehyde3-phosphate + 6-O-phosphonato-beta-D-fructofuranose <=> D-Xylulose5-phosphate + D-Erythrose4-phosphate | cytosol | 2.2.1.1 | KDHFCO_04545 | -
rxn15630_c0: sedoheptulose-7-phosphate:D-glyceraldehyde-3-phosphate glycolaldehydetransferase | Aminofructose 6-phosphate + alpha-D-Ribose 5-phosphate <=> Sedoheptulose7-phosphate + Iminoerythrose 4-phosphate | cytosol | 2.2.1.1 | KDHFCO_04545 | -
rxn15640_c0: D-Sedoheptulose-7-phosphate:thiamin diphosphate glycolaldehydetransferase | TPP + Sedoheptulose7-phosphate <=> 2-(1,2-Dihydroxyethyl)-TPP + alpha-D-Ribose 5-phosphate | cytosol | 2.2.1.1 | KDHFCO_04545 | -
rxn01100_c0: ATP:3-phospho-D-glycerate 1-phosphotransferase | ATP + 3-Phosphoglycerate <=> ADP + 1,3-Bisphospho-D-glycerate | cytosol | 2.7.2.3 | KDHFCO_01325 | -
rxn00782_c0: D-Glyceraldehyde-3-phosphate:NADP+ oxidoreductase(phosphorylating) | H+ + NADPH + 1,3-Bisphospho-D-glycerate => Phosphate + NADP + Glyceraldehyde3-phosphate | cytosol | 1.2.1.13 | KDHFCO_02840 or KDHFCO_13210 | -
rxn15494_c0: beta-D-Fructose 1,6-bisphosphate 1-phosphohydrolase | H2O + 1,6-di-O-phosphonato-beta-D-fructofuranose => Phosphate + 6-O-phosphonato-beta-D-fructofuranose | cytosol | 3.1.3.11 | KDHFCO_01395 | -
rxn33589_c0: Fructose-bisphosphatase | H2O + 1,6-di-O-phosphonato-beta-D-fructofuranose => Phosphate + D-fructose-6-phosphate | cytosol | 3.1.3.11 | KDHFCO_01395 | -
rxn33862_c0: Ribulose Phosphate 3 Epimerase | L-ribulose-5-phosphate <=> L-Xylulose 5-phosphate | cytosol | 5.1.3.1 | KDHFCO_05000 or KDHFCO_11400 | -